Vitamins and Cofactor Biosynthesis in an organism or community that the file does not name
Subsystem of ModelinRefCondition_pre5 (SystemsBioinformatics/cbmpy), a genome-scale metabolic model of an organism or community that the file does not name. It holds 4 reactions.
The model file names no subsystems; reactions are grouped by the subsystem or pathway that their identifiers have in BiGG, VMH, KEGG or MetaCyc, so a group may be only a fragment of its pathway.

reaction | equation | compartment | EC | gene rule | PMID
cob(II)yrinic acid a,c-diamide reductase | NADH + 2 Cob(II)yrinate a,c diamide => H+ + NAD+ + 2 Cob(I)yrinate a,c diamide | cytosol | - | - | -
phosphopantothenate-cysteine ligase | CTP + L-Cysteine + D-4'-Phosphopantothenate => H+ + Phosphate + CDP + N-((R)-4-Phosphopantothenoyl)-L-cysteine | cytosol | 6.3.2.5 | - | -
adenosylcobinamide-phosphate synthase | ATP + Adenosyl cobyrinate hexaamide, Adenosylcobyric acid + D-1-Aminopropan-2-ol O-phosphate => ADP + H+ + Adenosyl cobinamide phosphate + Phosphate | cytosol | 6.3.1.10 | - | -
adenosylcobinamide-phosphate synthase | ATP + Adenosyl cobyrinate hexaamide, Adenosylcobyric acid + 1-Aminopropan-2-ol => ADP + H+ + Phosphate + Adenosyl cobinamide | cytosol | 6.3.1.10 | - | -